One subsystem of RXN0569 (YiannisVasilas/Project), a genome-scale metabolic model of an organism or community that the file does not name: 4 reactions.
The model file names no subsystems; reactions are grouped by the subsystem or pathway that their identifiers have in BiGG, VMH, KEGG or MetaCyc, so a group may be only a fragment of its pathway.

1. Hydroxymethylglutaryl-CoA Synthase, EC 1.1.1.34
   2 H + (S)-3-Hydroxy-3-methylglutaryl-CoA + 2 NADPH -> CoA + (R)-mevalonate + 2 NADP  (cytosol)

2. Mevalonate Kinase, EC 2.7.1.36
   ATP + (R)-mevalonate -> (R)-Mevalonate-5-Phosphate + ADP + H  (cytosol)

3. Phosphomevalonate Kinase, EC 2.7.4.2
   (R)-Mevalonate-5-Phosphate + ATP -> (R)-Mevalonate-Diphosphate + ADP  (cytosol)

4. Diphosphomevalonate Decarboxylase, EC 4.1.1.33
   (R)-Mevalonate-Diphosphate + ATP -> ADP + CO2 + Isopentenyldiphosphate + Orthophosphate  (cytosol)

Subsystem: Sterol Biosynthesis